Organism: Saccharomyces cerevisiae
Category: Metabolic

## Description
The biosynthesis of cardiolipin (CL) begins in the endoplasmic reticulum. Glycerone phosphate interacts with an NADPH resulting in the release of NADP and glycerol 3-phosphate. Glycerol 3-phosphate reacts with glycerol-3-phosphate O-acyltransferase resulting in the release of 1-acyl-sn-glycerol 3-phosphate (lysophosphatidic acid or LysoPA). The resulting compound reacts with an acyl-CoA via lysophosphatidate acyltransferase, resulting in the release of a phosphatidic acid (PA or 1,2-diacyl-sn-glycerol 3-phosphate). Phosphatidic acid is transported to the mitochondrial outer membrane. Once in, it gets transported into the mitochondrial inner membrane. The phosphatidic acid reacts with cytidine triphosphate through a phosphatidate cytidyltransferase resulting in the release of a CDP-diacylglycerol (CDP-DG). The resulting compound reacts with a glycerol 3-phosphate through a CDP-diacylglycerol-glycerol-3-phosphate 3-phosphatidyltransferase resulting in the release of cytidine monophosphate and phosphatidylglycerophosphate (PGP). PGP reacts with phosphatidylglycerophosphatase GEP4 resulting in the release of phosphatidylglycerol (PG). PG reacts with a CDP-DG through a cardiolipin synthase resulting in the release of CL and cytidine monophosphate. Cardiolipin remodelling begins with the removal of an acyl chain to form 1-monolysocardiolipin (1-MLCL) via the lipase Cld1p. This is followed by the enzyme Taz1p transferring an acyl chain from a phospholipid (e.g. phosphatidylcholine) to reform cardiolipin.

## Reactions
1. Hydrogen Ion + Glycerone phosphate + NADPH => NADP + Glycerol 3-phosphate
2. (2E)-Hexadecenoyl-CoA + Glycerol 3-phosphate => Coenzyme A + 1-palmitoylglycerol 3-phosphate; catalysed by Glycerol-3-phosphate O-acyltransferase (GPT2, SCT1)
3. Palmityl-CoA + 1-palmitoylglycerol 3-phosphate => Coenzyme A + PA(12:0/15:1(11Z)); catalysed by oleoyl-CoA: lysophosphatidate acyltransferase (LOA1, ALE1, TGL4, SLC1, TGL5)
4. Transport: PA(12:0/15:1(11Z)) [Mitochondrial Outer Membrane] => PA(12:0/15:1(11Z)) [Inner Membrane]; transporter: Ups1/Mdm35p heterodimer (UPS1, MDM35)
5. Transport: PA(12:0/15:1(11Z)) [Endoplasmic Reticulum] => PA(12:0/15:1(11Z)) [Mitochondrial Outer Membrane]; transporter: ERMES COMPLEX (MMM1, MDM12, MDM10, MDM34)
6. Cytidine triphosphate + Hydrogen Ion + PA(12:0/15:1(11Z)) => CDP-DG(12:0/15:1(11Z)) + Pyrophosphate; catalysed by Phosphatidate cytidylyltransferase (CDS1, TAM41); EC 2.7.7.41
7. CDP-DG(12:0/15:1(11Z)) + Glycerol 3-phosphate => Cytidine monophosphate + PGP(16:0/16:0) + Hydrogen Ion; catalysed by CDP-diacylglycerol--glycerol-3-phosphate 3-phosphatidyltransferase (PGS1); EC 2.7.8.5
8. Water + PGP(16:0/16:0) => PG(16:0/16:0) + Phosphate; catalysed by Phosphatidylglycerophosphatase GEP4, mitochondrial (GEP4); EC 3.1.3.27
9. PG(16:0/16:0) + CDP-DG(15:1(9Z)/24:1(9Z)) => Cytidine monophosphate + Hydrogen Ion + CL(12:0/15:1(11Z)/15:1(9Z)/24:1(9Z)); catalysed by Cardiolipin synthase (CMP-forming) (CRD1); EC 2.7.8.41
10. CL(12:0/15:1(11Z)/15:1(9Z)/24:1(9Z)) => CL(12:0/15:1(11Z)/15:1(9Z)/24:1(9Z)) (the change is not specified)
11. CL(12:0/15:1(11Z)/15:1(9Z)/24:1(9Z)) => 1-MLCL(0:0/16:0/16:0/16:0); catalysed by lipase Cldp1 (CENPK1137D_3078)
12. 1-MLCL(0:0/16:0/16:0/16:0) => 2-MLCL(16:0/16:0/16:0/0:0)
13. 2-MLCL(16:0/16:0/16:0/0:0) => 2-MLCL(16:0/16:0/16:0/0:0) (the change is not specified)
14. 2-MLCL(16:0/16:0/16:0/0:0) => CL(12:0/15:1(11Z)/15:1(9Z)/24:1(9Z)); catalysed by transacylase Taz1p (CENPK1137D_1833)

## Proteins
Glycerol-3-phosphate O-acyltransferase 2 (GPT2, P36148); Glycerol-3-phosphate O-acyltransferase 1 (SCT1, P32784); acyl-CoA:lyso-phospholipid acyltransferase (ALE1, Q08548); Probable 1-acyl-sn-glycerol-3-phosphate acyltransferase (SLC1, P33333); Lipase 4 (TGL4, P36165); Lysophosphatidic acid:oleoyl-CoA acyltransferase 1 (LOA1, Q06508); Lipase 5 (TGL5, Q12043); CDP-diacylglycerol--glycerol-3-phosphate 3-phosphatidyltransferase (PGS1, P25578); Phosphatidate cytidylyltransferase, mitochondrial (TAM41, P53230); Phosphatidylglycerophosphatase GEP4, mitochondrial (GEP4, P38812); Protein UPS1, mitochondrial (UPS1, Q05776); Mitochondrial distribution and morphology protein 34 (MDM34, P53083); Phosphatidate cytidylyltransferase (CDS1, P38221); Mitochondrial distribution and morphology protein 35 (MDM35, O60200); Maintenance of mitochondrial morphology protein 1 (MMM1, P41800); Mitochondrial distribution and morphology protein 10 (MDM10, P18409); Mitochondrial distribution and morphology protein 12 (MDM12, Q92328); Cardiolipin synthase (CMP-forming) (CRD1, Q07560); lipase Cldp1 (CENPK1137D_3078, N1P9W4); transacylase Taz1p (CENPK1137D_1833, N1NWI7)

## Metabolites
(2E)-Hexadecenoyl-CoA; 1-MLCL(0:0/16:0/16:0/16:0); 1-palmitoylglycerol 3-phosphate; 2-MLCL(16:0/16:0/16:0/0:0); CDP-DG(12:0/15:1(11Z)); CDP-DG(15:1(9Z)/24:1(9Z)); CL(12:0/15:1(11Z)/15:1(9Z)/24:1(9Z)); Coenzyme A; Cytidine monophosphate; Cytidine triphosphate; Glycerol 3-phosphate; Glycerone phosphate; Hydrogen Ion; NADP; NADPH; PA(12:0/15:1(11Z)); PG(16:0/16:0); PGP(16:0/16:0); Palmityl-CoA; Phosphate; Pyrophosphate; Water

Pathway: Cardiolipin Biosynthesis CL(12:0/15:1(11Z)/15:1(9Z)/24:1(9Z)) (SMP0006164, PW006962)